Carbon metabolism - Streptococcus koreensis
KEGG pathway ski01200
Organism: Streptococcus koreensis (Prokaryotes > Bacteria > Bacilli > Streptococcus)
The steps and any description are KEGG's general ones. This genome's genes are matched to them by orthology.
Class: Pathway map

[Glycolysis (Embden-Meyerhof pathway), glucose => pyruvate (module M00001, complete in this genome)]
(1) alpha-D-Glucose => alpha-D-Glucose 6-phosphate. ATP + alpha-D-Glucose <=> ADP + alpha-D-Glucose 6-phosphate (R01786, EC 2.7.1.2). Catalysed by glucokinase: D7D50_07685.
(2) alpha-D-Glucose 6-phosphate <=> D-Fructose 6-phosphate (R13199, EC 5.3.1.9). Catalysed by glucose-6-phosphate isomerase: D7D50_03780.
(3) D-Fructose 6-phosphate => D-Fructose 1,6-bisphosphate. ATP + D-Fructose 6-phosphate <=> ADP + D-Fructose 1,6-bisphosphate (R00756, EC 2.7.1.11). Catalysed by 6-phosphofructokinase 1: pfkA (D7D50_09180).
(4) D-Fructose 1,6-bisphosphate <=> Glycerone phosphate + D-Glyceraldehyde 3-phosphate (R01068, EC 4.1.2.13). Catalysed by fructose-bisphosphate aldolase, class II: D7D50_01380.
(5) Glycerone phosphate <=> D-Glyceraldehyde 3-phosphate. D-Glyceraldehyde 3-phosphate <=> Glycerone phosphate (R01015, EC 5.3.1.1). Catalysed by triosephosphate isomerase (TIM): D7D50_06395.
(6) D-Glyceraldehyde 3-phosphate <=> 3-Phospho-D-glyceroyl phosphate. D-Glyceraldehyde 3-phosphate + Orthophosphate + NAD+ <=> 3-Phospho-D-glyceroyl phosphate + NADH + H+ (R01061, EC 1.2.1.12). Catalysed by glyceraldehyde 3-phosphate dehydrogenase (phosphorylating): gap (D7D50_04150).
(7) 3-Phospho-D-glyceroyl phosphate <=> 3-Phospho-D-glycerate. ATP + 3-Phospho-D-glycerate <=> ADP + 3-Phospho-D-glyceroyl phosphate (R01512, EC 2.7.2.3). Catalysed by phosphoglycerate kinase: pgk (D7D50_04160).
(8) 3-Phospho-D-glycerate <=> 2-Phospho-D-glycerate. 2-Phospho-D-glycerate <=> 3-Phospho-D-glycerate (R01518, EC 5.4.2.11). Catalysed by 2,3-bisphosphoglycerate-dependent phosphoglycerate mutase: D7D50_00010, D7D50_04275.
(9) 2-Phospho-D-glycerate <=> Phosphoenolpyruvate. 2-Phospho-D-glycerate <=> Phosphoenolpyruvate + H2O (R00658, EC 4.2.1.11). Catalysed by enolase 1/2/3: D7D50_06510.
(10) Phosphoenolpyruvate => Pyruvate. ATP + Pyruvate <=> ADP + Phosphoenolpyruvate (R00200, EC 2.7.1.40). Catalysed by pyruvate kinase: pyk (D7D50_09175).

[Pentose phosphate pathway, oxidative phase, glucose-6P => ribulose-5P (module M00006, complete in this genome)]
(1) beta-D-Glucose 6-phosphate => D-Glucono-1,5-lactone 6-phosphate. beta-D-Glucose 6-phosphate + NADP+ <=> D-Glucono-1,5-lactone 6-phosphate + NADPH + H+ (R02736, EC 1.1.1.363, 1.1.1.49). Catalysed by glucose-6-phosphate 1-dehydrogenase: D7D50_06245. Alternatively: beta-D-Glucose 6-phosphate + NAD+ <=> D-Glucono-1,5-lactone 6-phosphate + NADH + H+ (R10907, EC 1.1.1.363). Catalysed by glucose-6-phosphate 1-dehydrogenase: D7D50_06245.
(2) D-Glucono-1,5-lactone 6-phosphate => 6-Phospho-D-gluconate. D-Glucono-1,5-lactone 6-phosphate + H2O <=> 6-Phospho-D-gluconate (R02035, EC 3.1.1.31). Catalysed by 6-phosphogluconolactonase: D7D50_06520.
(3) 6-Phospho-D-gluconate => D-Ribulose 5-phosphate. 6-Phospho-D-gluconate + NADP+ <=> D-Ribulose 5-phosphate + CO2 + NADPH + H+ (R01528, EC 1.1.1.44). Catalysed by 6-phosphogluconate dehydrogenase: gndA (D7D50_05515). Alternatively: 6-Phospho-D-gluconate + NAD+ <=> D-Ribulose 5-phosphate + CO2 + NADH + H+ (R10221, EC 1.1.1.343). Catalysed by 6-phosphogluconate dehydrogenase: gndA.

[Cysteine biosynthesis, serine => cysteine (module M00021, complete in this genome)]
(1) L-Serine => O-Acetyl-L-serine. L-Serine + Acetyl-CoA <=> O-Acetyl-L-serine + CoA (R00586, EC 2.3.1.30). Catalysed by serine O-acetyltransferase: cysE (D7D50_04635).
(2) O-Acetyl-L-serine + Hydrogen sulfide => L-Cysteine. O-Acetyl-L-serine + Hydrogen sulfide <=> L-Cysteine + Acetate (R00897, EC 2.5.1.47). Catalysed by cysteine synthase: cysK (D7D50_00485).

[Phosphate acetyltransferase-acetate kinase pathway, acetyl-CoA => acetate (module M00579, complete in this genome)]
(1) Acetyl-CoA <=> Acetyl phosphate. Acetyl-CoA + Orthophosphate <=> CoA + Acetyl phosphate (R00230, EC 2.3.1.8). Catalysed by phosphate acetyltransferase: pta (D7D50_08150).
(2) Acetyl phosphate <=> Acetate. ATP + Acetate <=> ADP + Acetyl phosphate (R00315, EC 2.7.2.1). Catalysed by acetate kinase: D7D50_02005.

[Pentose phosphate pathway (Pentose phosphate cycle) (module M00004, partly present)]
(1) beta-D-Glucose 6-phosphate => D-Glucono-1,5-lactone 6-phosphate. Reaction R02736 (D7D50_06245), as in step 1 of module M00006. Alternatively: Reaction R10907 (D7D50_06245), as in step 1 of module M00006.
(2) D-Glucono-1,5-lactone 6-phosphate => 6-Phospho-D-gluconate. Reaction R02035 (D7D50_06520), as in step 2 of module M00006.
(3) 6-Phospho-D-gluconate => D-Ribulose 5-phosphate. Reaction R01528 (gndA), as in step 3 of module M00006. Alternatively: Reaction R10221 (gndA), as in step 3 of module M00006.
(4) D-Ribulose 5-phosphate <=> D-Xylulose 5-phosphate (R01529, EC 5.1.3.1). Catalysed by ribulose-phosphate 3-epimerase: D7D50_04100.
(5) From the product of step 3: D-Ribulose 5-phosphate <=> D-Ribose 5-phosphate. D-Ribose 5-phosphate <=> D-Ribulose 5-phosphate (R01056, EC 5.3.1.6). Catalysed by ribose 5-phosphate isomerase A: rpiA (D7D50_08455).
(6) D-Ribose 5-phosphate + D-Xylulose 5-phosphate <=> Sedoheptulose 7-phosphate + D-Glyceraldehyde 3-phosphate. Reaction R01641. No gene is listed for this step.
(7) Sedoheptulose 7-phosphate + D-Glyceraldehyde 3-phosphate <=> D-Erythrose 4-phosphate + D-Fructose 6-phosphate (R08575, EC 2.2.1.2). Catalysed by transaldolase: D7D50_01670.
(8) D-Erythrose 4-phosphate + D-Xylulose 5-phosphate <=> D-Fructose 6-phosphate + D-Glyceraldehyde 3-phosphate. Reaction R01067. No gene is listed for this step.
(9) D-Fructose 6-phosphate <=> alpha-D-Glucose 6-phosphate. Reaction R13199 (D7D50_03780), as in step 2 of module M00001.
(10) alpha-D-Glucose 6-phosphate <=> beta-D-Glucose 6-phosphate (R02739, EC 5.3.1.9). Catalysed by glucose-6-phosphate isomerase: D7D50_03780.

[Further reactions]
  Acetyl-CoA => Malonyl-CoA. ATP + Acetyl-CoA + HCO3- <=> ADP + Orthophosphate + Malonyl-CoA (R00742, EC 6.4.1.2). Catalysed by acetyl-CoA carboxylase, biotin carboxylase subunit: D7D50_00840; acetyl-CoA carboxylase carboxyl transferase subunit alpha: D7D50_00830; acetyl-CoA carboxylase carboxyl transferase subunit beta: D7D50_00835; acetyl-CoA carboxylase biotin carboxyl carrier protein: D7D50_00850.
  Phosphoenolpyruvate => Oxaloacetate. Orthophosphate + Oxaloacetate <=> H2O + Phosphoenolpyruvate + CO2 (R00345, EC 4.1.1.31). Catalysed by phosphoenolpyruvate carboxylase: D7D50_06385.
  D-Erythrose 4-phosphate + Glycerone phosphate => Sedoheptulose 1,7-bisphosphate. Sedoheptulose 1,7-bisphosphate <=> Glycerone phosphate + D-Erythrose 4-phosphate (R01829, EC 4.1.2.13). Catalysed by fructose-bisphosphate aldolase, class II: D7D50_01380.
  Glycine => L-Serine. 5,10-Methylenetetrahydrofolate + Glycine + H2O <=> Tetrahydrofolate + L-Serine (R00945, EC 2.1.2.1). Catalysed by glycine hydroxymethyltransferase: D7D50_07890.
  Glycine => Ammonia. Glycine + Tetrahydrofolate + NAD+ <=> 5,10-Methylenetetrahydrofolate + Ammonia + CO2 + NADH + H+ (R01221, EC 1.4.1.27). Catalysed by dihydrolipoyl dehydrogenase: lpdA (D7D50_08000).
  Formate + Tetrahydrofolate => 10-Formyltetrahydrofolate. Tetrahydrofolate + Formate + ATP <=> ADP + Orthophosphate + 10-Formyltetrahydrofolate (R00943, EC 6.3.4.3). Catalysed by formate--tetrahydrofolate ligase: D7D50_05070, D7D50_08110.
  10-Formyltetrahydrofolate => 5,10-Methenyltetrahydrofolate. 5,10-Methenyltetrahydrofolate + H2O <=> 10-Formyltetrahydrofolate + H+ (R01655, EC 3.5.4.9). Catalysed by methylenetetrahydrofolate dehydrogenase (NADP+) / methenyltetrahydrofolate cyclohydrolase: D7D50_00080; methenyltetrahydrofolate cyclohydrolase: D7D50_05075.
  5,10-Methenyltetrahydrofolate => 5,10-Methylenetetrahydrofolate. 5,10-Methylenetetrahydrofolate + NADP+ <=> 5,10-Methenyltetrahydrofolate + NADPH (R01220, EC 1.5.1.5). Catalysed by methylenetetrahydrofolate dehydrogenase (NADP+) / methenyltetrahydrofolate cyclohydrolase: D7D50_00080.
  5,10-Methylenetetrahydrofolate => 5-Methyltetrahydrofolate. 5-Methyltetrahydrofolate + NAD+ <=> 5,10-Methylenetetrahydrofolate + NADH + H+ (R07168, EC 1.5.1.54). Catalysed by methylenetetrahydrofolate reductase (NADH): metF (D7D50_05040).
  Dihydrolipoylprotein => Lipoylprotein. Dihydrolipoylprotein + NAD+ <=> Lipoylprotein + NADH + H+ (R03815, EC 1.8.1.4). Catalysed by dihydrolipoyl dehydrogenase: lpdA.
  D-Ribose 5-phosphate <=> 5-Phospho-alpha-D-ribose 1-diphosphate. ATP + D-Ribose 5-phosphate <=> AMP + 5-Phospho-alpha-D-ribose 1-diphosphate (R01049, EC 2.7.6.1). Catalysed by ribose-phosphate pyrophosphokinase: D7D50_02925, D7D50_08175.
  Pyruvate => Acetyl-CoA. Pyruvate + CoA + NAD+ <=> Acetyl-CoA + CO2 + NADH + H+ (R00209, EC 1.2.1.104). Catalysed by pyruvate dehydrogenase E1 component subunit alpha: D7D50_08015; pyruvate dehydrogenase E1 component subunit beta: D7D50_08010; dihydrolipoyl dehydrogenase: lpdA; pyruvate dehydrogenase E2 component (dihydrolipoyllysine-residue acetyltransferase): D7D50_08005.
  2-Oxoglutarate => Succinyl-CoA. 2-Oxoglutarate + CoA + NAD+ <=> Succinyl-CoA + CO2 + NADH + H+ (R08549, EC 1.2.1.105). Catalysed by dihydrolipoyl dehydrogenase: lpdA.
  alpha-D-Glucose 6-phosphate <=> beta-D-Fructose 6-phosphate (R02740, EC 5.3.1.9). Catalysed by glucose-6-phosphate isomerase: D7D50_03780.
  L-Serine => Ammonia + Pyruvate. L-Serine <=> Pyruvate + Ammonia (R00220, EC 4.3.1.17, 4.3.1.19). Catalysed by L-serine dehydratase: sdaAA (D7D50_03250), sdaAB (D7D50_03255); threonine dehydratase: ilvA (D7D50_01040).
  Ammonia => Carbamoyl phosphate. ATP + Ammonia + HCO3- <=> ADP + Carbamoyl phosphate + H2O (R00150, EC 2.7.2.2). Catalysed by carbamate kinase: arcC (D7D50_09585).

[Modules complete in this genome]
  Cysteine biosynthesis, serine => cysteine (M00021)
  Glycolysis, core module involving three-carbon compounds (M00002)
  PRPP biosynthesis, ribose-5P => PRPP (M00005)
  Pentose phosphate pathway, oxidative phase, glucose-6P => ribulose-5P (M00006)
  Glycolysis (Embden-Meyerhof pathway), glucose => pyruvate (M00001)
  Phosphate acetyltransferase-acetate kinase pathway, acetyl-CoA => acetate (M00579)
  Pyruvate oxidation, pyruvate => acetyl-CoA (M00307)
